Fructose and mannose metabolism in Clostridioides difficile 630
Subsystem of Clostridium difficile 630 (csbl/Jenior_CdifficileGENRE_2021), a genome-scale metabolic model of Clostridioides difficile 630. It holds 8 reactions and 11 genes.
The model file names no subsystems; reactions are grouped by the subsystem or pathway that their identifiers have in BiGG, VMH, KEGG or MetaCyc, so a group may be only a fragment of its pathway.

1. ATP:D-fructose-1-phosphate 6-phosphotransferase, EC 2.7.1.56
   ATP + D-fructose-1-phosphate → ADP + H+ + D-fructose-1,6-bisphosphate  (cytosol)
   Genes: 272563_._8_._peg_._2384 and 272563_._8_._peg_._3616

2. D-sorbitol-6-phosphate:NAD 2-oxidoreductase, EC 1.1.1.140
   NAD + Sorbitol 6-phosphate ⇌ NADH + H+ + D-fructose-6-phosphate  (cytosol)
   Genes: (272563_._8_._peg_._2531 or 272563_._8_._peg_._805) or (272563_._8_._peg_._2531 or 272563_._8_._peg_._805)

3. D-Fructose 1-phosphate D-glyceraldehyde-3-phosphate-lyase, EC 4.1.2.13
   D-fructose-1-phosphate ⇌ Glycerone-phosphate + D-Glyceraldehyde  (cytosol)
   Genes: 272563_._8_._peg_._423

4. L-Fuculose-1-phosphate lactaldehyde-lyase, EC 4.1.2.17
   L-Fucose 1-phosphate ⇌ Glycerone-phosphate + L-Lactaldehyde  (cytosol)
   Genes: CD630_00450 or CD630_22770

5. ATP:D-glyceraldehyde 3-phosphotransferase, EC 2.7.1.28
   ATP + D-Glyceraldehyde → ADP + H+ + Glyceraldehyde3-phosphate  (cytosol)
   Genes: 272563_._8_._peg_._3228

6. D-Mannose 6-phosphate 1,6-phosphomutase, EC 5.4.2.8
   D-mannose-6-phosphate ⇌ D-Mannose1-phosphate  (cytosol)
   Genes: 272563_._8_._peg_._1652 or 272563_._8_._peg_._2907

7. GTP:alpha-D-mannose-1-phosphate guanylyltransferase, EC 2.7.7.13
   GTP + D-Mannose1-phosphate → PPi + GDP-mannose  (cytosol)
   Genes: 272563_._8_._peg_._2906 or 272563_._8_._peg_._2906

8. ATP:6-deoxy-L-galactose 1-phosphotransferase, EC 2.7.1.52
   ATP [cytosol] + L-Fucose [extracellular] → ADP [cytosol] + H+ [cytosol] + L-Fucose 1-phosphate [cytosol]
   Genes: 272563_._8_._peg_._2384

Genes: 272563_._8_._peg_._2906, 272563_._8_._peg_._3228, 272563_._8_._peg_._2384, 272563_._8_._peg_._3616, 272563_._8_._peg_._2531, 272563_._8_._peg_._805, 272563_._8_._peg_._423, 272563_._8_._peg_._1652, 272563_._8_._peg_._2907, CD630_00450, CD630_22770